Valine, leucine and isoleucine degradation in Burkholderia gladioli
Subsystem of Burkholderia.gladioli_1_model (LanCong07/maize), a genome-scale metabolic model of Burkholderia gladioli. It holds 4 reactions.
The model file names no subsystems; reactions are grouped by the subsystem or pathway that their identifiers have in BiGG, VMH, KEGG or MetaCyc, so a group may be only a fragment of its pathway.

1. 3-hydroxyacyl-CoA dehydratase (3-hydroxyisobutyryl-CoA) (mitochondria), EC 4.2.1.17
   2-Methylprop-2-enoyl-CoA + H2O => (S)-3-Hydroxyisobutyryl-CoA  (cytosol)

2. 2 Methylprop 2 enoyl CoA  2 Methylbut 2 enoyl CoA, EC 4.2.1.17
   Trans-2-Methylbut-2-enoyl-CoA + H2O => (S)-3-Hydroxy-2-methylbutyryl-CoA  (cytosol)

3. 3 hydroxyacyl CoA dehydrogenase  2 Methylacetoacetyl CoA, EC 1.1.1.178, 1.1.1.35
   (S)-3-Hydroxy-2-methylbutyryl-CoA + NAD+ <=> 2-Methyl-3-acetoacetyl-CoA + H+ + NADH  (cytosol)

4. 2-Methylacetyl-CoA thiolase, EC 2.3.1.16, 2.3.1.9
   2-Methyl-3-acetoacetyl-CoA + CoA => Acetyl-CoA + Propanoyl-CoA  (cytosol)